A KEGG organism pathway
Organism: Shewanella sp. LC6 (Prokaryotes > Bacteria > other Gammaproteobacteria > Alteromonadales)
The steps and any description are KEGG's general ones. This genome's genes are matched to them by orthology.
Only part of this genome's gene assignments is listed here.

Reactions
* sn-Glycerol 3-phosphate => 1-Acyl-sn-glycerol 3-phosphate. sn-Glycerol 3-phosphate + Acyl-CoA <=> 1-Acyl-sn-glycerol 3-phosphate + CoA (R00851, EC 2.3.1.15). Catalysed by glycerol-3-phosphate O-acyltransferase: plsB (FJD32_021970).
* Glycerol => sn-Glycerol 3-phosphate. ATP + Glycerol <=> ADP + sn-Glycerol 3-phosphate (R00847, EC 2.7.1.30). Catalysed by glycerol kinase: glpK (FJD32_002595).

This pathway is Glycerolipid metabolism - Shewanella sp. LC6.
KEGG pathway shen00561
Class: Metabolism > Lipid metabolism
